A KEGG organism pathway
Organism: Bifidobacterium catenulatum subsp. puerorum PV20-2 (Prokaryotes > Bacteria > Actinomycetota > Bifidobacterium)
The steps and any description are KEGG's general ones. This genome's genes are matched to them by orthology.
Only part of this genome's gene assignments is listed here.

[Reactions]
- L-Ribulose 5-phosphate <=> D-Xylulose 5-phosphate (R05850, EC 5.1.3.4). Catalysed by L-ribulose-5-phosphate 4-epimerase: AH68_08860.

Name of this pathway: Ascorbate and aldarate metabolism - Bifidobacterium catenulatum subsp. puerorum PV20-2
KEGG pathway bka00053
Class: Metabolism > Carbohydrate metabolism
